Pathway: Glycolysis / Gluconeogenesis - Xylella fastidiosa 9a5c
KEGG pathway xfa00010
Organism: Xylella fastidiosa 9a5c (Prokaryotes > Bacteria > other Gammaproteobacteria > Xylella)
Derived from the reference map by orthology, which does not show that the pathway is active here.
Class: Metabolism > Carbohydrate metabolism

Glycolysis (Embden-Meyerhof pathway), glucose => pyruvate (module M00001, complete in this genome)
Step 1: alpha-D-Glucose => alpha-D-Glucose 6-phosphate. ATP + alpha-D-Glucose <=> ADP + alpha-D-Glucose 6-phosphate (R01786, EC 2.7.1.2). Catalysed by glucokinase: XF_1064, XF_1460.
Step 2: alpha-D-Glucose 6-phosphate <=> D-Fructose 6-phosphate (R13199, EC 5.3.1.9). Catalysed by glucose-6-phosphate isomerase: XF_0232.
Step 3: D-Fructose 6-phosphate => D-Fructose 1,6-bisphosphate. ATP + D-Fructose 6-phosphate <=> ADP + D-Fructose 1,6-bisphosphate (R00756, EC 2.7.1.11). Catalysed by ATP-dependent phosphofructokinase / diphosphate-dependent phosphofructokinase: XF_0274.
Step 4: D-Fructose 1,6-bisphosphate <=> Glycerone phosphate + D-Glyceraldehyde 3-phosphate (R01068, EC 4.1.2.13). Catalysed by fructose-bisphosphate aldolase, class I: XF_0826.
Step 5: Glycerone phosphate <=> D-Glyceraldehyde 3-phosphate. D-Glyceraldehyde 3-phosphate <=> Glycerone phosphate (R01015, EC 5.3.1.1). Catalysed by triosephosphate isomerase (TIM): XF_0303.
Step 6: D-Glyceraldehyde 3-phosphate <=> 3-Phospho-D-glyceroyl phosphate. D-Glyceraldehyde 3-phosphate + Orthophosphate + NAD+ <=> 3-Phospho-D-glyceroyl phosphate + NADH + H+ (R01061, EC 1.2.1.12). Catalysed by glyceraldehyde 3-phosphate dehydrogenase (phosphorylating): XF_0457.
Step 7: 3-Phospho-D-glyceroyl phosphate <=> 3-Phospho-D-glycerate. ATP + 3-Phospho-D-glycerate <=> ADP + 3-Phospho-D-glyceroyl phosphate (R01512, EC 2.7.2.3). Catalysed by phosphoglycerate kinase: XF_0823.
Step 8: 3-Phospho-D-glycerate <=> 2-Phospho-D-glycerate. 2-Phospho-D-glycerate <=> 3-Phospho-D-glycerate (R01518, EC 5.4.2.11). Catalysed by 2,3-bisphosphoglycerate-dependent phosphoglycerate mutase: XF_1893.
Step 9: 2-Phospho-D-glycerate <=> Phosphoenolpyruvate. 2-Phospho-D-glycerate <=> Phosphoenolpyruvate + H2O (R00658, EC 4.2.1.11). Catalysed by enolase 1/2/3: XF_1291.
Step 10: Phosphoenolpyruvate => Pyruvate. ATP + Pyruvate <=> ADP + Phosphoenolpyruvate (R00200, EC 2.7.1.40). Catalysed by pyruvate kinase: XF_0824.

Pyruvate oxidation, pyruvate => acetyl-CoA (module M00307, complete in this genome)
Step 1: Pyruvate + Thiamin diphosphate => 2-(alpha-Hydroxyethyl)thiamine diphosphate. Pyruvate + Thiamin diphosphate <=> 2-(alpha-Hydroxyethyl)thiamine diphosphate + CO2 (R00014, EC 1.2.4.1). Catalysed by pyruvate dehydrogenase E1 component: XF_0669.
Step 2: 2-(alpha-Hydroxyethyl)thiamine diphosphate + Enzyme N6-(lipoyl)lysine <=> [Dihydrolipoyllysine-residue acetyltransferase] S-acetyldihydrolipoyllysine + Thiamin diphosphate (R03270, EC 1.2.4.1). Catalysed by pyruvate dehydrogenase E1 component: XF_0669.
Step 3: [Dihydrolipoyllysine-residue acetyltransferase] S-acetyldihydrolipoyllysine <=> Acetyl-CoA + Enzyme N6-(dihydrolipoyl)lysine. Acetyl-CoA + Enzyme N6-(dihydrolipoyl)lysine <=> CoA + [Dihydrolipoyllysine-residue acetyltransferase] S-acetyldihydrolipoyllysine (R02569, EC 2.3.1.12). Catalysed by pyruvate dehydrogenase E2 component (dihydrolipoyllysine-residue acetyltransferase): XF_0869.
- Alternative to steps 1-3: Pyruvate => Acetyl-CoA. Pyruvate + CoA + NAD+ <=> Acetyl-CoA + CO2 + NADH + H+ (R00209, EC 1.2.1.104). Catalysed by pyruvate dehydrogenase E1 component: XF_0669; dihydrolipoyl dehydrogenase: XF_0868, XF_1548; pyruvate dehydrogenase E2 component (dihydrolipoyllysine-residue acetyltransferase): XF_0869.
Step 4: Enzyme N6-(dihydrolipoyl)lysine <=> Enzyme N6-(lipoyl)lysine. Enzyme N6-(dihydrolipoyl)lysine + NAD+ <=> Enzyme N6-(lipoyl)lysine + NADH + H+ (R07618, EC 1.8.1.4). Catalysed by dihydrolipoyl dehydrogenase: XF_0868, XF_1548.

Further reactions
- beta-D-Glucose => beta-D-Glucose 6-phosphate. ATP + beta-D-Glucose <=> ADP + beta-D-Glucose 6-phosphate (R01600, EC 2.7.1.2). Catalysed by glucokinase: XF_1064, XF_1460.
- alpha-D-Glucose 6-phosphate <=> beta-D-Glucose 6-phosphate (R02739, EC 5.1.3.15, 5.3.1.9). Catalysed by glucose-6-phosphate 1-epimerase: XF_2270; glucose-6-phosphate isomerase: XF_0232.
- alpha-D-Glucose 6-phosphate <=> beta-D-Fructose 6-phosphate (R02740, EC 5.3.1.9). Catalysed by glucose-6-phosphate isomerase: XF_0232.
- D-Fructose 6-phosphate <=> D-Fructose 1,6-bisphosphate. Diphosphate + D-Fructose 6-phosphate <=> Orthophosphate + D-Fructose 1,6-bisphosphate (R00764, EC 2.7.1.90). Catalysed by ATP-dependent phosphofructokinase / diphosphate-dependent phosphofructokinase: XF_0274.
- Pyruvate <=> Phosphoenolpyruvate. ATP + Pyruvate + H2O <=> AMP + Phosphoenolpyruvate + Orthophosphate (R00199, EC 2.7.9.2). Catalysed by pyruvate, water dikinase: XF_1259.
- Acetate => Acetyl-CoA. ATP + Acetate + CoA <=> AMP + Diphosphate + Acetyl-CoA (R00235, EC 6.2.1.1). Catalysed by acetyl-CoA synthetase: XF_2255.
- Ethanol <=> Acetaldehyde. Ethanol + NADP+ <=> Acetaldehyde + NADPH + H+ (R00746, EC 1.1.1.2). Catalysed by alcohol dehydrogenase (NADP+): XF_2389, XF_1746, XF_1136, XF_1734.
- D-Glucose 1-phosphate <=> alpha-D-Glucose 6-phosphate (R00959, EC 5.4.2.2). Catalysed by phosphomannomutase / phosphoglucomutase: XF_0260.

Modules complete in this genome
- Glycolysis, core module involving three-carbon compounds (M00002)
- Glycolysis (Embden-Meyerhof pathway), glucose => pyruvate (M00001)
- Pyruvate oxidation, pyruvate => acetyl-CoA (M00307)
